iCTH754 (maranasgroup/iCTH669): ATP-driven transport
Organism: an organism or community that the file does not name
8 reactions and 15 genes.
The model file names no subsystems; reactions are grouped by the subsystem or pathway that their identifiers have in BiGG, VMH, KEGG or MetaCyc, so a group may be only a fragment of its pathway.

reaction | equation | compartment | EC | gene rule | PMID
ASNabc: L asparagine reversible transport via abc system | L Asparagine e [extracellular space] + ATP_c [cytosol] + H2O_c [cytosol] <-> L Asparagine c [cytosol] + H plus c [cytosol] + Phosphate_c [cytosol] + ADP_c [cytosol] | several | - | CLO1313_RS04075_CDS_1 and CLO1313_RS04085_CDS_1 and CLO1313_RS15005_CDS_1 and CLO1313_RS15010_CDS_1 | -
GLYabc: L glycine reversible transport via abc system | Glycine_e [extracellular space] + ATP_c [cytosol] + H2O_c [cytosol] <-> Glycine_c [cytosol] + Phosphate_c [cytosol] + ADP_c [cytosol] + H plus c [cytosol] | several | - | CLO1313_RS07445_CDS_1 and CLO1313_RS07450_CDS_1 and CLO1313_RS07455_CDS_1 | -
THRabc: polar amino acid transport system via abc system (threonine) | ATP_c [cytosol] + H2O_c [cytosol] + L Threonine e [extracellular space] <-> ADP_c [cytosol] + H plus c [cytosol] + L Threonine c [cytosol] + Phosphate_c [cytosol] | several | 7.4.2.1 | GenBank_diguanylate_cyclase/phosphodiesterase_with_PAS/PAC_sensors and GenBank_ABC_transporter_related_protein_1456 and GenBank_polar_amino_acid_ABC_transporter_inner_membrane_subunit_1457 and GenBank_extracellular_solute__binding_protein_family_3_1458 and GenBank_extracellular_solute__binding_protein_family_3_2982 | -
TYRabc: polar amino acid transport system via abc system (tyrosine) | ATP_c [cytosol] + H2O_c [cytosol] + L Tyrosine e [extracellular space] <-> ADP_c [cytosol] + H plus c [cytosol] + L Tyrosine c [cytosol] + Phosphate_c [cytosol] | several | 7.4.2.1 | GenBank_diguanylate_cyclase/phosphodiesterase_with_PAS/PAC_sensors and GenBank_ABC_transporter_related_protein_1456 and GenBank_polar_amino_acid_ABC_transporter_inner_membrane_subunit_1457 and GenBank_extracellular_solute__binding_protein_family_3_1458 and GenBank_extracellular_solute__binding_protein_family_3_2982 | -
SERabc: polar amino acid transport system via abc system (serine) | ATP_c [cytosol] + H2O_c [cytosol] + L Serine e [extracellular space] <-> ADP_c [cytosol] + H plus c [cytosol] + L Serine c [cytosol] + Phosphate_c [cytosol] | several | 7.4.2.1 | GenBank_diguanylate_cyclase/phosphodiesterase_with_PAS/PAC_sensors and GenBank_ABC_transporter_related_protein_1456 and GenBank_polar_amino_acid_ABC_transporter_inner_membrane_subunit_1457 and GenBank_extracellular_solute__binding_protein_family_3_1458 and GenBank_extracellular_solute__binding_protein_family_3_2982 | -
TRPabc: polar amino acid transport system via abc system (tryptophan) | ATP_c [cytosol] + H2O_c [cytosol] + L Tryptophan e [extracellular space] <-> ADP_c [cytosol] + H plus c [cytosol] + L Tryptophan c [cytosol] + Phosphate_c [cytosol] | several | 7.4.2.1 | GenBank_diguanylate_cyclase/phosphodiesterase_with_PAS/PAC_sensors and GenBank_ABC_transporter_related_protein_1456 and GenBank_polar_amino_acid_ABC_transporter_inner_membrane_subunit_1457 and GenBank_extracellular_solute__binding_protein_family_3_1458 and GenBank_extracellular_solute__binding_protein_family_3_2982 | -
ARGabc: arginine/lysine/histidine transporter system via abc system (arginine) | ATP_c [cytosol] + H2O_c [cytosol] + L Arginine e [extracellular space] <-> ADP_c [cytosol] + H plus c [cytosol] + L Arginine c [cytosol] + Phosphate_c [cytosol] | several | 7.4.2.1 | GenBank_extracellular_solute__binding_protein_family_3_2278 and GenBank_polar_amino_acid_ABC_transporter_inner_membrane_subunit_2279 and GenBank_ABC_transporter_related_protein_2280 | -
LYSabc: arginine/lysine/histidine transporter system via abc system (lysine) | ATP_c [cytosol] + H2O_c [cytosol] + L Lysine e [extracellular space] <-> ADP_c [cytosol] + H plus c [cytosol] + L Lysine c [cytosol] + Phosphate_c [cytosol] | several | 7.4.2.1 | GenBank_extracellular_solute__binding_protein_family_3_2278 and GenBank_polar_amino_acid_ABC_transporter_inner_membrane_subunit_2279 and GenBank_ABC_transporter_related_protein_2280 | -

Genes: CLO1313_RS04075_CDS_1, CLO1313_RS04085_CDS_1, CLO1313_RS15005_CDS_1, CLO1313_RS15010_CDS_1, CLO1313_RS07445_CDS_1, CLO1313_RS07450_CDS_1, CLO1313_RS07455_CDS_1, GenBank_diguanylate_cyclase/phosphodiesterase_with_PAS/PAC_sensors, GenBank_ABC_transporter_related_protein_1456, GenBank_polar_amino_acid_ABC_transporter_inner_membrane_subunit_1457, GenBank_extracellular_solute__binding_protein_family_3_1458, GenBank_extracellular_solute__binding_protein_family_3_2982, GenBank_extracellular_solute__binding_protein_family_3_2278, GenBank_polar_amino_acid_ABC_transporter_inner_membrane_subunit_2279, GenBank_ABC_transporter_related_protein_2280